AGORA2 Salmonella enterica subsp enterica serovar Newport str CVM 35202: Others
Organism: Salmonella enterica subsp enterica serovar Newport str CVM 35202
8 reactions and 11 genes.

- L-Carnitinyl-CoA <=> crotonobetainyl-CoA + H2O in the cytosol. Carnityl-CoA dehydratse (EC 4.2.1.149), encoded by WP_000004386.1 or SEEN202_RS28370.
- 2,3-Dihydroxybenzoate + ATP + H+ => (2,3-Dihydroxybenzoyl)adenylate + Diphosphate in the cytosol. 2,3-dihydroxybenzoate adenylate synthase (EC 2.7.7.58), encoded by SEEN202_RS47360.
- Malonate + H+ => Acetate + CO2 in the cytosol. Malonate decarboxylase (EC 4.1.1.89), encoded by unknown gene and WP_000679050.1 and unknown genes.
- L-Arginyl-Protein + H2O + H+ <=> Ammonium + Protein L-citrulline in the cytosol. Protein arginine iminohydrolase, encoded by SEEN202_RS47020.
- NADP+ + Protein dithiol <=> H+ + NADPH + Protein disulfide in the cytosol. NADPH protein-disulfide oxidoreductase, encoded by SEEN202_RS36950.
- Ubiquinone-8 + Tricarballylate => cis-Aconitate + Ubiquinol-8 in the cytosol. Tricarballylate oxidase, encoded by SEEN202_RS28605 and SEEN202_RS28610.
- ATP + Dephospho-CoA + H+ <=> Adenine + 2-(5-triphosphoribosyl)-3-dephospho-CoA in the cytosol. triphosphoribosyl-dephospho-CoA synthase, encoded by SEEN202_RS44090 or WP_000706208.1.
- H2O + Peptide-L-methionine + Oxidized thioredoxin <=> Peptide-L-methionine (R)-S-oxide + Reduced thioredoxin in the cytosol. Peptide-methionine thioredoxin-disulfide S-oxidoreductase, encoded by SEEN202_RS35235.